SRR9274844.asm1 (Gibbons-Lab/2021_microbiome_course_data): Transport, Inner Membrane (part 3 of 3)
Organism: an organism or community that the file does not name
416 reactions and 379 genes.
The model file names no subsystems; reactions are grouped by the subsystem or pathway that their identifiers have in BiGG, VMH, KEGG or MetaCyc, so a group may be only a fragment of its pathway.

- ATP [cytosol] + H2O [cytosol] + Phosphatidylglycerophosphate (dihexadec-9-enoyl, n-C16:1) [cytosol] => ADP [cytosol] + H+ [cytosol] + Phosphatidylglycerophosphate (dihexadec-9-enoyl, n-C16:1) [periplasm] + Phosphate [cytosol]. Phosphatidylglycerophosphate transport via ABC system (n-C16:1, periplasm), encoded by k141_959_6. MetaNetX MNXR102554.
- ATP [cytosol] + H2O [cytosol] + Phosphatidylglycerophosphate (dioctadecanoyl, n-C18:0) [cytosol] => ADP [cytosol] + H+ [cytosol] + Phosphatidylglycerophosphate (dioctadecanoyl, n-C18:0) [periplasm] + Phosphate [cytosol]. Phosphatidylglycerophosphate transport via ABC system (n-C18:0, periplasm), encoded by k141_959_6. MetaNetX MNXR102555.
- ATP [cytosol] + H2O [cytosol] + Phosphatidylglycerophosphate (dioctadec-11-enoyl, n-C18:1) [cytosol] => ADP [cytosol] + H+ [cytosol] + Phosphatidylglycerophosphate (dioctadec-11-enoyl, n-C18:1) [periplasm] + Phosphate [cytosol]. Phosphatidylglycerophosphate transport via ABC system (n-C18:1, periplasm), encoded by k141_959_6. MetaNetX MNXR102558.
- 3 Sodium [periplasm] + Phosphate [periplasm] => 3 Sodium [cytosol] + Phosphate [cytosol]. Phosphate transport in via three Na+ symporter (periplasm), encoded by k141_604_9 or k141_77_61. MetaNetX MNXR102874.
- Sodium [periplasm] + (R)-Pantothenate [periplasm] => Sodium [cytosol] + (R)-Pantothenate [cytosol]. Pantothenate sodium symporter (periplasm), encoded by k141_1406_10. Rhea 29927, 29928; MetaNetX MNXR103054.
- H2O [cytosol] + Diphosphate [cytosol] => H+ [periplasm] + 2 Phosphate [cytosol]. Inorganic diphosphatase (one proton translocation) (periplasm) (EC 3.6.1.1), encoded by k141_21_89. Rhea 24576, 24577; KEGG R00004; MetaNetX MNXR100808.
- H+ [periplasm] + Propionate (n-C3:0) [periplasm] => H+ [cytosol] + Propionate (n-C3:0) [cytosol]. H+/Propionate symporter (periplasm), encoded by k141_116_136. MetaNetX MNXR103092.
- Sodium [periplasm] + Propionate (n-C3:0) [periplasm] => Sodium [cytosol] + Propionate (n-C3:0) [cytosol]. Na+/Propionate symporter (periplasm), encoded by k141_116_136 or k141_500_31. MetaNetX MNXR103093.
- H+ [periplasm] + 1-Propanol [periplasm] => H+ [cytosol] + 1-Propanol [cytosol]. Propanol transport in via proton symport (periplasm), no gene assigned. MetaNetX MNXR103124.
- H+ [periplasm] + Phenylpropanoate [periplasm] => H+ [cytosol] + Phenylpropanoate [cytosol]. 3-phenylpropionate transport via proton symport, reversible (periplasm), encoded by k141_1380_15. MetaNetX MNXR103135.
- ATP [cytosol] + H2O [cytosol] + L-Prolinylglycine [periplasm] => ADP [cytosol] + H+ [cytosol] + Phosphate [cytosol] + L-Prolinylglycine [cytosol]. L-Prolinylglycine (Pro-Gly) transport via ABC system (periplasm), encoded by k141_1038_11 and k141_1038_6 and k141_1038_7 and k141_1038_8 and k141_1038_9. MetaNetX MNXR103190.
- ATP [cytosol] + H2O [cytosol] + L-Proline [periplasm] => ADP [cytosol] + H+ [cytosol] + Phosphate [cytosol] + L-Proline [cytosol]. L-proline transport via ABC system (periplasm), encoded by k141_1570_41 or (k141_518_11 and k141_518_12) or (k141_1570_39 and k141_1570_40 and k141_1570_41) or (k141_300_67 and k141_300_68 and k141_300_69) or (k141_1012_1 and k141_1012_2 and k141_1012_3 and k141_1012_4). Rhea 29815, 29816; MetaNetX MNXR103210.
- H+ [periplasm] + L-Proline [periplasm] => H+ [cytosol] + L-Proline [cytosol]. L-proline reversible transport via proton symport (periplasm), encoded by k141_116_89 or k141_163_7. Rhea 28963, 28964; MetaNetX MNXR103211.
- Sodium [periplasm] + L-Proline [periplasm] => Sodium [cytosol] + L-Proline [cytosol]. Na+/Proline-L symporter (periplasm), encoded by k141_500_31. Rhea 28967, 28968; MetaNetX MNXR103197.
- Pseudouridine [periplasm] => Pseudouridine [cytosol]. Pseudouridine transport via permease, encoded by k141_700_26.
- ATP [cytosol] + H2O [cytosol] + Putrescine [periplasm] => ADP [cytosol] + H+ [cytosol] + Phosphate [cytosol] + Putrescine [cytosol]. Putrescine transport via ABC system (periplasm) (EC 3.6.3.31), encoded by k141_1635_7 or (k141_499_4 and k141_499_5) or (k141_1633_21 and k141_66_11 and k141_66_13) or (k141_499_2 and k141_499_4 and k141_499_5) or (k141_1633_20 and k141_1633_21 and k141_1633_22 and k141_1633_23) or (k141_455_20 and k141_455_21 and k141_455_22 and k141_455_23) or (k141_499_2 and k141_499_3 and k141_499_4 and k141_499_5). Rhea 29995, 29996; MetaNetX MNXR103338.
- Ornithine [cytosol] + Putrescine [periplasm] <=> Ornithine [periplasm] + Putrescine [cytosol]. Putrescine/ornithine antiporter (periplasm), encoded by k141_240_25. Rhea 28827, 28828; MetaNetX MNXR103336.
- L-Arginine [periplasm] + Ornithine [cytosol] <=> L-Arginine [cytosol] + Ornithine [periplasm]. Arginine/ornithine antiporter (periplasm), encoded by k141_197_7. Rhea 34991, 34992; MetaNetX MNXR95946.
- Agmatine [cytosol] + L-Arginine [periplasm] <=> Agmatine [periplasm] + L-Arginine [cytosol]. Arginine/agmatine antiport (periplasm), encoded by k141_116_85. Rhea 29651, 29652; MetaNetX MNXR95938.
- L-Arginine [cytosol] + H+ [periplasm] => L-Arginine [periplasm] + H+ [cytosol]. L-arginine transport out via proton antiport (cytoplasm to periplasm), encoded by k141_1762_41. MetaNetX MNXR95954.
- L-Arginine [periplasm] + ATP [cytosol] + H2O [cytosol] => ADP [cytosol] + L-Arginine [cytosol] + H+ [cytosol] + Phosphate [cytosol]. L-arginine transport via ABC system (periplasm) (EC 3.6.3.21), encoded by (k141_1696_121 and k141_947_52) or (k141_93_16 and k141_93_17 and k141_93_18) or (k141_1012_1 and k141_1012_2 and k141_1012_3 and k141_1012_4) or (k141_1633_13 and k141_1633_14 and k141_1633_15 and k141_1633_16) or (k141_93_16 and k141_93_17 and k141_93_18 and k141_93_20) or (k141_1633_13 and k141_1633_14 and k141_1633_15 and k141_1633_16 and k141_1633_17). Rhea 29879, 29880; MetaNetX MNXR95952.
- L-Arginine [periplasm] + H+ [periplasm] => L-Arginine [cytosol] + H+ [cytosol]. L lysine transport in via proton symport  periplasm, encoded by k141_1733_24.
- ATP [cytosol] + H2O [cytosol] + Ornithine [periplasm] => ADP [cytosol] + H+ [cytosol] + Ornithine [cytosol] + Phosphate [cytosol]. Ornithine transport via ABC system (periplasm) (EC 3.6.3.21), encoded by (k141_93_16 and k141_93_17 and k141_93_18) or (k141_1633_15 and k141_1633_17 and k141_93_16 and k141_93_17) or (k141_93_16 and k141_93_17 and k141_93_18 and k141_93_20). Rhea 29883, 29884; MetaNetX MNXR102222.
- H+ [periplasm] + Putrescine [periplasm] => H+ [cytosol] + Putrescine [cytosol]. Putrescine transport in via proton symport, encoded by k141_1579_5 or k141_240_25 or k141_379_79. Rhea 28891, 28892; MetaNetX MNXR103340.
- Pyridoxamine [periplasm] => Pyridoxamine [cytosol]. Pyridoxamine import, no gene assigned. Rhea 28466, 28467; MetaNetX MNXR103358.
- Pyridoxine [periplasm] => Pyridoxine [cytosol]. Pyridoxine import, no gene assigned. Rhea 28470, 28471; MetaNetX MNXR103364.
- Pyridoxal [periplasm] => Pyridoxal [cytosol]. Pyridoxal import, no gene assigned. Rhea 28462, 28463; MetaNetX MNXR103370.
- H+ [periplasm] + Pyruvate [periplasm] => H+ [cytosol] + Pyruvate [cytosol]. Pyruvate reversible transport via proton symport (periplasm), encoded by k141_116_136. MetaNetX MNXR103385.
- Sodium [periplasm] + Pyruvate [periplasm] => Sodium [cytosol] + Pyruvate [cytosol]. Pyruvate transport via sodium symport, encoded by k141_116_136. MetaNetX MNXR103387.
- P-methyltoluene [periplasm] => P-methyltoluene [cytosol]. P methyltoluene passive diffusion, no gene assigned. MetaNetX MNXR103388.
- H+ [periplasm] + Quinate [periplasm] => H+ [cytosol] + Quinate [cytosol]. Quinateproton symport transport, encoded by k141_1751_16. MetaNetX MNXR103399.
- ATP [cytosol] + H2O [cytosol] + D-Ribose [periplasm] => ADP [cytosol] + H+ [cytosol] + Phosphate [cytosol] + D-Ribose [cytosol]. D-ribose transport via ABC system (periplasm) (EC 3.6.3.17), encoded by k141_1733_16 or (k141_116_111 and k141_116_112 and k141_116_113) or (k141_1182_78 and k141_1380_26 and k141_189_5) or (k141_189_3 and k141_189_4 and k141_189_5) or (k141_699_21 and k141_699_22 and k141_699_24) or (k141_699_22 and k141_699_23 and k141_699_24) or (k141_189_3 and k141_189_4 and k141_189_5 and k141_189_6) or (k141_699_21 and k141_699_22 and k141_699_23 and k141_699_24). Rhea 29903, 29904; MetaNetX MNXR104034.
- H+ [periplasm] + L-Rhamnose [periplasm] => H+ [cytosol] + L-Rhamnose [cytosol]. L-rhamnose transport via proton symport (periplasm), encoded by k141_678_8. Rhea 29947, 29948; MetaNetX MNXR104041.
- ATP [cytosol] + H2O [cytosol] + Salmochelin-S4 [cytosol] => ADP [cytosol] + H+ [cytosol] + Phosphate [cytosol] + Salmochelin-S4 [periplasm]. Salmochelin S4 transport via ABC system periplasm, encoded by k141_303_17 or k141_958_11. MetaNetX MNXR104260.
- Salmochelin-SX [periplasm] <=> Salmochelin-SX [cytosol]. Salmochelin SX facilitated transport periplasm, no gene assigned. MetaNetX MNXR104262.
- H+ [periplasm] + Shikimate [periplasm] => H+ [cytosol] + Shikimate [cytosol]. Shikimate transport in via proton symport (periplasm), encoded by k141_1234_7 or k141_1274_8 or k141_1751_16. Rhea 28971, 28972; MetaNetX MNXR104393.
- ATP [cytosol] + H2O [cytosol] + Sulfite [periplasm] => ADP [cytosol] + H+ [cytosol] + Phosphate [cytosol] + Sulfite [cytosol]. Sulfite transport via ABC system (periplasm), encoded by k141_1334_1 and k141_493_11 and k141_493_12 and k141_678_19. MetaNetX MNXR104458.
- Sodium [periplasm] + Sulfate [periplasm] => Sodium [cytosol] + Sulfate [cytosol]. Sulfate transport via sodium symport, encoded by k141_1178_15.
- ATP [cytosol] + H2O [cytosol] + Sulfoacetate [periplasm] => ADP [cytosol] + H+ [cytosol] + Phosphate [cytosol] + Sulfoacetate [cytosol]. Sulfoacetate transport via ABC system (periplasm), encoded by k141_959_28 or (k141_1738_8 and k141_763_1) or (k141_1738_8 and k141_959_26) or (k141_959_25 and k141_959_28) or (k141_1738_7 and k141_1738_8 and k141_1738_9) or (k141_959_25 and k141_959_26 and k141_959_28). MetaNetX MNXR104645.
- 3 H+ [periplasm] + D-tartrate [periplasm] => 3 H+ [cytosol] + D-tartrate [cytosol]. D-tartrate transport via proton symport (3 H) (periplasm), encoded by k141_116_78. MetaNetX MNXR104725.
- ATP [cytosol] + H2O [cytosol] + Taurine [periplasm] => ADP [cytosol] + H+ [cytosol] + Phosphate [cytosol] + Taurine [cytosol]. Taurine transport via ABC system (periplasm) (EC 3.6.3.36), encoded by (k141_1738_8 and k141_763_1) or (k141_1738_8 and k141_959_26) or (k141_1738_7 and k141_1738_8 and k141_1738_9) or (k141_959_25 and k141_959_26 and k141_959_28). Rhea 14613, 14614; MetaNetX MNXR104732.
- Thiocyanate [periplasm] <=> Thiocyanate [cytosol]. Thiocyanate transport via diffusion  periplasm to periplasm, spontaneous (no gene).
- H+ [periplasm] + Thymidine [periplasm] => H+ [cytosol] + Thymidine [cytosol]. Thymidine transport in via proton symport (periplasm), encoded by k141_1269_1 or k141_1274_12. Rhea 29955, 29956; MetaNetX MNXR104818.
- ATP [cytosol] + H2O [cytosol] + Thiamin [periplasm] => ADP [cytosol] + H+ [cytosol] + Phosphate [cytosol] + Thiamin [cytosol]. Thiamine transport via ABC system (periplasm), encoded by k141_1653_43 and k141_1653_44 and k141_1653_45. MetaNetX MNXR138862.
- H+ [periplasm] + Thymine [periplasm] => H+ [cytosol] + Thymine [cytosol]. Thymine transport out via proton antiport  periplasm, encoded by k141_1093_26.
- 2 4 6 Trinitrotoluene [periplasm] => 2 4 6 Trinitrotoluene [cytosol]. Trinitrotoluene transport via diffusion  periplasm to cytosol  irreversible, no gene assigned.
- H+ [periplasm] + Toluene [periplasm] => H+ [cytosol] + Toluene [cytosol]. Toluene transport in via proton symport, no gene assigned. MetaNetX MNXR104916.
- H+ [periplasm] + Tetracycline [periplasm] => H+ [cytosol] + Tetracycline [cytosol]. Tetracycline transport, no gene assigned.
- H+ [periplasm] + Urate [periplasm] => H+ [cytosol] + Urate [cytosol]. Uric acid transporter, encoded by k141_1762_2.
- H+ [periplasm] + Uracil [periplasm] => H+ [cytosol] + Uracil [cytosol]. Uracil transport in via proton symport (periplasm), encoded by k141_1169_29 or k141_245_66 or k141_500_41 or k141_565_52 or k141_958_86. Rhea 29239, 29240; MetaNetX MNXR105148.
- Urea [periplasm] <=> Urea [cytosol]. Urea transport via facilitate diffusion (periplasm), encoded by k141_678_29. Rhea 32799, 32800; MetaNetX MNXR105156.
- H+ [periplasm] + Uridine [periplasm] => H+ [cytosol] + Uridine [cytosol]. Uridine transport in via proton symport (periplasm), encoded by k141_1269_1 or k141_1274_12. Rhea 29951, 29952; MetaNetX MNXR105166.
- H+ [periplasm] + Xanthine [periplasm] => H+ [cytosol] + Xanthine [cytosol]. Xanthine transport in via proton symport (periplasm), encoded by k141_1610_65 or k141_1762_2 or k141_245_66 or k141_565_52 or k141_958_86. Rhea 29663, 29664; MetaNetX MNXR105227.
- H+ [periplasm] + Xanthosine [periplasm] => H+ [cytosol] + Xanthosine [cytosol]. Xanthosine transport via proton symport (periplasm), encoded by k141_616_7. Rhea 28939, 28940; MetaNetX MNXR105246.
- H+ [periplasm] + L-Xylulose [periplasm] => H+ [cytosol] + L-Xylulose [cytosol]. L-xylulose transport in via proton symport (periplasm), encoded by k141_1850_10 and k141_1850_11 and k141_1850_9. MetaNetX MNXR138930.
- ATP [cytosol] + H2O [cytosol] + D-Xylose [periplasm] => ADP [cytosol] + H+ [cytosol] + Phosphate [cytosol] + D-Xylose [cytosol]. D-xylose transport via ABC system (periplasm), encoded by k141_1038_36 and k141_1850_20 and k141_189_4. Rhea 29899, 29900; MetaNetX MNXR105268.
- H+ [periplasm] + D-Xylose [periplasm] => H+ [cytosol] + D-Xylose [cytosol]. D-xylose transport in via proton symport (periplasm), encoded by k141_199_2 or k141_43_47. Rhea 28959, 28960; MetaNetX MNXR105271.
- 4-Hydroxybenzoate [cytosol] + H+ [periplasm] => 4-Hydroxybenzoate [periplasm] + H+ [cytosol]. 4-hydroxybenzoate transport out via antiporter, encoded by k141_305_11 and k141_305_12.
- 4-Hydroxybenzoate [periplasm] + H+ [periplasm] => 4-Hydroxybenzoate [cytosol] + H+ [cytosol]. UHBZ1t LPAREN pp RPAREN, encoded by k141_1733_6. MetaNetX MNXR105109.
- ATP [cytosol] + H2O [cytosol] + (2R,4S)-2-methyl-2,3,3,4-tetrahydroxytetrahydrofuran [periplasm] => ADP [cytosol] + H+ [cytosol] + (2R,4S)-2-methyl-2,3,3,4-tetrahydroxytetrahydrofuran [cytosol] + Phosphate [cytosol]. Autoinducer-2 ABC transporter, encoded by k141_229_1 and k141_229_2 and k141_876_7 and k141_876_8.
- (2R,4S)-2-methyl-2,3,3,4-tetrahydroxytetrahydrofuran [cytosol] => (2R,4S)-2-methyl-2,3,3,4-tetrahydroxytetrahydrofuran [periplasm]. Quorum signal AI-2 exporter, encoded by k141_197_11.
- L-Alanine [periplasm] + ATP [cytosol] + H2O [cytosol] => ADP [cytosol] + L-Alanine [cytosol] + H+ [cytosol] + Phosphate [cytosol]. L-alanine transport via ABC system (periplasm), encoded by (k141_300_67 and k141_300_68 and k141_300_69) or (k141_300_63 and k141_300_66 and k141_300_67 and k141_300_68 and k141_300_69) or (k141_300_65 and k141_300_66 and k141_300_67 and k141_300_68 and k141_300_69). MetaNetX MNXR95703.
- L-Alanine [cytosol] => L-Alanine [periplasm]. L-alanine export via facilited diffusion, encoded by k141_1570_50.
- L-Alanine [periplasm] + H+ [periplasm] => L-Alanine [cytosol] + H+ [cytosol]. L-alanine transport in via proton symport (periplasm), encoded by k141_116_70 or k141_473_32 or k141_510_12. Rhea 29443, 29444; MetaNetX MNXR95704.
- L-Alanine [periplasm] + Sodium [periplasm] => L-Alanine [cytosol] + Sodium [cytosol]. L-alanine transport in via sodium symport (periplasm), encoded by k141_198_4 or k141_3_70. Rhea 29283, 29284; MetaNetX MNXR95692.
- L-Arabinose [periplasm] + ATP [cytosol] + H2O [cytosol] => ADP [cytosol] + L-Arabinose [cytosol] + H+ [cytosol] + Phosphate [cytosol]. L-arabinose transport via ABC system (periplasm) (EC 3.6.3.17), encoded by k141_1696_105 and k141_1696_106 and k141_1696_107. MetaNetX MNXR95935.
- L-Arabinose [cytosol] + H+ [periplasm] => L-Arabinose [periplasm] + H+ [cytosol]. L-arabinose transport via proton antiport (periplasm), encoded by k141_1096_7. MetaNetX MNXR95937.
- L-Arabinose [periplasm] + H+ [periplasm] => L-Arabinose [cytosol] + H+ [cytosol]. L-arabinose transport via proton symport (periplasm), encoded by k141_58_4. MetaNetX MNXR95936.
- 1,5-Diaminopentane [cytosol] + H+ [periplasm] + L-Lysine [periplasm] => 1,5-Diaminopentane [periplasm] + H+ [cytosol] + L-Lysine [cytosol]. Lysine/Cadaverine antiporter (periplasm), encoded by k141_116_68. MetaNetX MNXR96445.
- H+ [periplasm] + L-Lysine [cytosol] => H+ [cytosol] + L-Lysine [periplasm]. L-lysine transport out via proton antiport (cytoplasm to periplasm), encoded by k141_1633_2 or k141_1762_41. MetaNetX MNXR101267.
- ATP [cytosol] + H2O [cytosol] + L-Lysine [periplasm] => ADP [cytosol] + H+ [cytosol] + L-Lysine [cytosol] + Phosphate [cytosol]. L-lysine transport via ABC system (periplasm) (EC 3.6.3.21), encoded by (k141_1696_121 and k141_947_52) or (k141_93_16 and k141_93_17 and k141_93_18) or (k141_1012_1 and k141_613_9 and k141_93_18 and k141_93_20) or (k141_1633_15 and k141_1633_17 and k141_93_16 and k141_93_17) or (k141_93_16 and k141_93_17 and k141_93_18 and k141_93_20). Rhea 29887, 29888; MetaNetX MNXR101265.
- H+ [periplasm] + L-Lysine [periplasm] => H+ [cytosol] + L-Lysine [cytosol]. L-lysine transport in via proton symport (periplasm), encoded by k141_1733_24. Rhea 28911, 28912; MetaNetX MNXR101266.
- Cadmium [cytosol] + H+ [periplasm] + Potassium [periplasm] => Cadmium [periplasm] + H+ [cytosol] + Potassium [cytosol]. Cadmium (Cd+2) transport out via proton antiport (periplasm), encoded by k141_1684_100 or k141_3_22 or (k141_1555_7 and k141_3_22) or (k141_250_16 and k141_3_21) or (k141_1555_7 and k141_250_16 and k141_3_21). MetaNetX MNXR96498.
- Potassium [cytosol] + Ammonium [periplasm] => Potassium [periplasm] + Ammonium [cytosol]. Ammonium transport out via K+ antiport (periplasm), encoded by k141_1156_164 or k141_517_8. MetaNetX MNXR101952.
- Co2+ [cytosol] + H+ [periplasm] + Potassium [periplasm] => Co2+ [periplasm] + H+ [cytosol] + Potassium [cytosol]. Cobalt transport out via proton antiporter (periplasm), encoded by k141_1684_100 or k141_3_22 or (k141_1555_7 and k141_3_22) or (k141_250_16 and k141_3_21) or (k141_1555_7 and k141_250_16 and k141_3_21). MetaNetX MNXR96822.
- Fe2+ [cytosol] + H+ [periplasm] + Potassium [periplasm] => Fe2+ [periplasm] + H+ [cytosol] + Potassium [cytosol]. Iron(II) transport out via antiport (periplasm), encoded by k141_3_22 or (k141_1555_7 and k141_3_22) or (k141_250_16 and k141_3_21) or (k141_1555_7 and k141_250_16 and k141_3_21). MetaNetX MNXR99507.
- Fe2+ [periplasm] + GTP [cytosol] + H2O [cytosol] => Fe2+ [cytosol] + GDP [cytosol] + H+ [cytosol] + Phosphate [cytosol]. Iron (II) transport via ABC system (GTP) (periplasm), encoded by k141_157_24 or k141_300_114. MetaNetX MNXR99502.
- ATP [cytosol] + H2O [cytosol] + Potassium [periplasm] => ADP [cytosol] + H+ [periplasm] + Potassium [cytosol] + Phosphate [cytosol]. H+/K+ gastric/non-gastric P-ATPase and ABC ATPase (periplasm) (EC 3.6.3.10, 3.6.3.12), encoded by k141_240_30 and k141_240_31 and k141_240_32. Rhea 16777, 16778; MetaNetX MNXR100657.
- H+ [periplasm] + Potassium [periplasm] + Nickel [cytosol] => H+ [cytosol] + Potassium [cytosol] + Nickel [periplasm]. Nickel transport out via antiport (periplasm), encoded by k141_1684_100 or k141_3_22 or (k141_1555_7 and k141_3_22) or (k141_250_16 and k141_3_21) or (k141_1555_7 and k141_250_16 and k141_3_21). MetaNetX MNXR101957.
- H+ [periplasm] + Potassium [periplasm] + Zinc [cytosol] => H+ [cytosol] + Potassium [cytosol] + Zinc [periplasm]. Zinc transport out via antiport (periplasm), encoded by k141_1684_100 or k141_3_22 or (k141_1555_7 and k141_3_22) or (k141_250_16 and k141_3_21) or (k141_1555_7 and k141_250_16 and k141_3_21). MetaNetX MNXR105279.
- ATP [cytosol] + D-Carnitine [periplasm] + H2O [cytosol] => ADP [cytosol] + D-Carnitine [cytosol] + H+ [cytosol] + Phosphate [cytosol]. D-carnitine transport via ABC system (periplasm), encoded by k141_1570_39 and k141_1570_40 and k141_1570_41. MetaNetX MNXR96902.
- D-Carnitine [cytosol] + L-Carnitine [periplasm] => D-Carnitine [periplasm] + L-Carnitine [cytosol]. L-carnitine/D-carnitine antiporter (periplasm), encoded by k141_1653_71. MetaNetX MNXR96909.
- D-Carnitine [periplasm] + H+ [periplasm] => D-Carnitine [cytosol] + H+ [cytosol]. D-carnitine outward transport (H+ antiport), encoded by k141_116_89. MetaNetX MNXR96903.
- ATP [cytosol] + Chromate [periplasm] + H2O [cytosol] => ADP [cytosol] + Chromate [cytosol] + H+ [cytosol] + Phosphate [cytosol]. Chromate transport via ABC system (periplasm), encoded by k141_1334_1 and k141_493_11 and k141_493_12 and k141_678_19. MetaNetX MNXR96912.
- Chromate [cytosol] + H+ [periplasm] => Chromate [periplasm] + H+ [cytosol]. Chromate transport out via proton antiport (cytoplasm to periplasm), encoded by k141_1357_40. MetaNetX MNXR96913.
- ATP [cytosol] + L Cystine [periplasm] + H2O [cytosol] => ADP [cytosol] + L Cystine [cytosol] + H+ [cytosol] + Phosphate [cytosol]. L cystine uptake via ABC system periplasm (EC 3.6.3.21), no gene assigned. MetaNetX MNXR97003.
- L Cystine [cytosol] => L Cystine [periplasm]. Cystine efflux transport, encoded by k141_678_49.
- ATP [cytosol] + L-Cysteine [cytosol] + H2O [cytosol] => ADP [cytosol] + L-Cysteine [periplasm] + H+ [cytosol] + Phosphate [cytosol]. L-cysteine export via ABC system (cytoplasm to periplasm) (EC 3.6.3.21), encoded by k141_218_8 and k141_218_9. Rhea 29783, 29784; MetaNetX MNXR97026.
- ATP [cytosol] + L-Cysteine [periplasm] + H2O [cytosol] => ADP [cytosol] + L-Cysteine [cytosol] + H+ [cytosol] + Phosphate [cytosol]. L-cysteine uptake via ABC system (periplasm) (EC 3.6.3.21), encoded by k141_1696_120 and k141_1696_121 and k141_1696_123. Rhea 29783, 29784; MetaNetX MNXR97025.
- L-Cysteine [cytosol] => L-Cysteine [periplasm]. L-cysteine export via facilitated transport, encoded by k141_1096_18 or k141_1380_59. Rhea 29655, 29656; MetaNetX MNXR97029.
- D Arabinose [periplasm] + ATP [cytosol] + H2O [cytosol] => ADP [cytosol] + D Arabinose [cytosol] + H+ [cytosol] + Phosphate [cytosol]. D-arabinose transport via ABC system (periplasm), encoded by k141_1696_105 and k141_1696_106 and k141_1696_107. MetaNetX MNXR95934.
- D Arabinose [cytosol] + H+ [periplasm] => D Arabinose [periplasm] + H+ [cytosol]. D-arabinose transport via proton antiport (periplasm), encoded by k141_1096_7. MetaNetX MNXR97149.
- D Arabinose [periplasm] + H+ [periplasm] => D Arabinose [cytosol] + H+ [cytosol]. D-arabinose transport via proton symport (periplasm), encoded by k141_58_4. MetaNetX MNXR97148.
- Formate [periplasm] + H+ [periplasm] => Formate [cytosol] + H+ [cytosol]. Formate transport via proton symport (uptake only, periplasm), encoded by k141_1169_24 or k141_120_6 or k141_1766_4. MetaNetX MNXR99621.
- Formate [cytosol] => Formate [periplasm]. Formate transport via diffusion (cytoplasm to periplasm), encoded by k141_1169_24 or k141_120_6. Rhea 29679, 29680; MetaNetX MNXR99620.
- Formate [cytosol] + Oxalate [periplasm] <=> Formate [periplasm] + Oxalate [cytosol]. Oxalate:Formate antiporter (periplasm), encoded by k141_1038_14. MetaNetX MNXR102242.
- Glycine [periplasm] + H+ [periplasm] => Glycine [cytosol] + H+ [cytosol]. Glycine transport in via proton symport (periplasm), encoded by k141_1696_11 or k141_473_32 or k141_510_12. Rhea 28899, 28900; MetaNetX MNXR100368.
- Glycine [cytosol] <=> Glycine [periplasm]. Glycine transport via facillitated diffusion, encoded by k141_678_29.
- Glycine [periplasm] + Sodium [periplasm] => Glycine [cytosol] + Sodium [cytosol]. Glycine transport in via sodium symport (periplasm), encoded by k141_198_4 or k141_3_70. MetaNetX MNXR100351.
- Guanosine [periplasm] + H+ [periplasm] => Guanosine [cytosol] + H+ [cytosol]. Guanosine transport in via proton symport (periplasm), encoded by k141_1274_12. MetaNetX MNXR100434.
- Guanosine [cytosol] + H+ [periplasm] => Guanosine [periplasm] + H+ [cytosol]. Guanosine transport out via proton antiport (periplasm), encoded by k141_199_15.
- ATP [cytosol] + Reduced glutathione [cytosol] + H2O [cytosol] => ADP [cytosol] + Reduced glutathione [periplasm] + H+ [cytosol] + Phosphate [cytosol]. Glutathione export via ABC system (cytoplasm to periplasm), encoded by k141_517_6 or (k141_218_8 and k141_218_9). Rhea 29787, 29788; MetaNetX MNXR100447.
- ATP [cytosol] + Reduced glutathione [periplasm] + H2O [cytosol] => ADP [cytosol] + Reduced glutathione [cytosol] + H+ [cytosol] + Phosphate [cytosol]. Reduced glutathione via ABC system (periplasm), encoded by k141_1684_14 and k141_1684_15 and k141_1684_16 and k141_1684_17. Rhea 29787, 29788; MetaNetX MNXR100448.
- ATP [cytosol] + H2O [cytosol] + L-Isoleucine [periplasm] => ADP [cytosol] + H+ [cytosol] + L-Isoleucine [cytosol] + Phosphate [cytosol]. L-isoleucine transport via ABC system (periplasm), encoded by (k141_1012_1 and k141_1012_2 and k141_1012_3 and k141_1012_4) or (k141_300_63 and k141_300_67 and k141_300_68 and k141_300_69) or (k141_300_63 and k141_300_66 and k141_300_67 and k141_300_68 and k141_300_69) or (k141_300_65 and k141_300_66 and k141_300_67 and k141_300_68 and k141_300_69). Rhea 29819, 29820; MetaNetX MNXR100821.
- H+ [periplasm] + L-Isoleucine [cytosol] => H+ [cytosol] + L-Isoleucine [periplasm]. L-isoleucine transport out via proton antiport (periplasm), encoded by k141_116_60.
- H+ [periplasm] + L-Isoleucine [periplasm] => H+ [cytosol] + L-Isoleucine [cytosol]. L-isoleucine reversible transport via proton symport (periplasm), encoded by k141_163_6. MetaNetX MNXR100822.
- H+ [periplasm] + Inosine [periplasm] => H+ [cytosol] + Inosine [cytosol]. Inosine transport in via proton symport (periplasm), encoded by k141_1269_1 or k141_1274_12 or k141_616_7. Rhea 29963, 29964; MetaNetX MNXR100850.
- H+ [periplasm] + Inosine [cytosol] => H+ [cytosol] + Inosine [periplasm]. Inosine transport out via proton antiport (perisplasm), encoded by k141_199_15.
- H+ [periplasm] + Lactose [cytosol] => H+ [cytosol] + Lactose [periplasm]. Lactose transport via proton aniport (periplasm), encoded by k141_1096_7 or k141_700_20. Rhea 28863, 28864; MetaNetX MNXR101026.
- H+ [periplasm] + Lactose [periplasm] => H+ [cytosol] + Lactose [cytosol]. Lactose transport via proton symport (periplasm), encoded by k141_1769_6. Rhea 28867, 28868; MetaNetX MNXR101025.
- ATP [cytosol] + H2O [cytosol] + L-Leucine [periplasm] => ADP [cytosol] + H+ [cytosol] + L-Leucine [cytosol] + Phosphate [cytosol]. L-leucine transport via ABC system (periplasm), encoded by (k141_300_67 and k141_300_68 and k141_300_69) or (k141_1012_1 and k141_1012_2 and k141_1012_3 and k141_1012_4) or (k141_300_63 and k141_300_67 and k141_300_68 and k141_300_69) or (k141_300_66 and k141_300_67 and k141_300_68 and k141_300_69) or (k141_300_63 and k141_300_66 and k141_300_67 and k141_300_68 and k141_300_69) or (k141_300_65 and k141_300_66 and k141_300_67 and k141_300_68 and k141_300_69). Rhea 29807, 29808; MetaNetX MNXR101054.
- H+ [periplasm] + L-Leucine [cytosol] => H+ [cytosol] + L-Leucine [periplasm]. L-leucine transport out via proton antiport (periplasm), encoded by k141_116_60 or k141_1696_8.
- H+ [periplasm] + L-Leucine [periplasm] => H+ [cytosol] + L-Leucine [cytosol]. L-leucine reversible transport via proton symport (periplasm), encoded by k141_163_6. MetaNetX MNXR101055.
- H+ [periplasm] + Melibiose [periplasm] => H+ [cytosol] + Melibiose [cytosol]. Melibiose transport in via symport (periplasm), encoded by k141_1769_6 or k141_314_168 or k141_77_31. MetaNetX MNXR138587.
- H+ [periplasm] + Melibiose [cytosol] => H+ [cytosol] + Melibiose [periplasm]. Melibiose transport in via antiport (periplasm), encoded by k141_1096_7. MetaNetX MNXR138588.
- ATP [cytosol] + H2O [cytosol] + L-Methionine [periplasm] => ADP [cytosol] + H+ [cytosol] + L-Methionine [cytosol] + Phosphate [cytosol]. L-methionine transport via ABC system (periplasm), encoded by (k141_34_2 and k141_34_3) or (k141_1017_29 and k141_1017_30 and k141_34_4) or (k141_107_43 and k141_107_44 and k141_107_45) or (k141_34_2 and k141_34_3 and k141_34_4) or (k141_1012_1 and k141_1012_2 and k141_1012_3 and k141_1012_4). Rhea 29779, 29780; MetaNetX MNXR101489.
- H+ [periplasm] + L-Methionine [cytosol] => H+ [cytosol] + L-Methionine [periplasm]. L-methionine tranport out via proton antiport (periplasm), encoded by k141_116_60 or k141_1696_8.
- Manganese [cytosol] => Manganese [periplasm]. Manganese transport in via permease (no H+), encoded by k141_1696_32.
- H+ [periplasm] + Manganese [periplasm] => H+ [cytosol] + Manganese [cytosol]. Manganese (Mn+2) transport in via proton symport (periplasm), encoded by k141_1269_3 or (k141_150_3 and k141_150_4 and k141_150_5). Rhea 29007, 29008; MetaNetX MNXR101681.
- ATP [cytosol] + H2O [cytosol] + Protoheme [periplasm] => ADP [cytosol] + H+ [cytosol] + Protoheme [cytosol] + Phosphate [cytosol]. Protoheme transport via ABC system  periplasm to cytosol, encoded by k141_1107_1 and k141_1391_11 and k141_1391_12 and k141_1391_7.
- ATP [cytosol] + H2O [cytosol] + Protoheme [cytosol] => ADP [cytosol] + H+ [cytosol] + Protoheme [periplasm] + Phosphate [cytosol]. Protoheme transport via ABC system (periplasm) (EC 3.6.3.41), encoded by (k141_248_10 and k141_248_8 and k141_248_9) or (k141_248_10 and k141_248_6 and k141_248_7 and k141_248_8 and k141_248_9). Rhea 19261, 19262; MetaNetX MNXR102624.
- H+ [periplasm] + L-Phenylalanine [periplasm] => H+ [cytosol] + L-Phenylalanine [cytosol]. L-phenylalanine reversible transport via proton symport (periplasm), encoded by k141_1653_2 or k141_1735_16 or k141_250_17 or k141_300_50. Rhea 28923, 28924; MetaNetX MNXR102635.
- L-Phenylalanine [cytosol] => L-Phenylalanine [periplasm]. L-phenylalanine transport out (periplasm), encoded by k141_1735_16.
- H+ [periplasm] + L-Serine [periplasm] => H+ [cytosol] + L-Serine [cytosol]. L-serine reversible transport via proton symport (periplasm), encoded by k141_1037_21 or k141_58_52. Rhea 28887, 28888; MetaNetX MNXR104352.
- L-Serine [cytosol] => L-Serine [periplasm]. L-serine export via facilitated transport, encoded by k141_1096_18.
- Sodium [periplasm] + L-Serine [periplasm] => Sodium [cytosol] + L-Serine [cytosol]. L-serine via sodium symport (periplasm), encoded by k141_566_10. Rhea 29575, 29576; MetaNetX MNXR104346.
- ATP [cytosol] + H2O [cytosol] + Spermidine [periplasm] => ADP [cytosol] + H+ [cytosol] + Phosphate [cytosol] + Spermidine [cytosol]. Spermidine transport via ABC system (periplasm) (EC 3.6.3.31), encoded by (k141_499_4 and k141_499_5) or (k141_1633_21 and k141_66_11 and k141_66_13) or (k141_499_2 and k141_499_4 and k141_499_5) or (k141_455_20 and k141_455_21 and k141_455_22 and k141_455_23) or (k141_499_2 and k141_499_3 and k141_499_4 and k141_499_5). Rhea 29999, 30000; MetaNetX MNXR104494.
- H+ [periplasm] + Spermidine [cytosol] => H+ [cytosol] + Spermidine [periplasm]. Spermidine transport out via proton antiport (periplasm), encoded by k141_197_12 and k141_197_13. Rhea 28735, 28736; MetaNetX MNXR104497.
- ATP [cytosol] + H2O [cytosol] + L-Threonine [periplasm] => ADP [cytosol] + H+ [cytosol] + Phosphate [cytosol] + L-Threonine [cytosol]. L-threonine transport via ABC system (periplasm), encoded by (k141_300_63 and k141_300_66 and k141_300_67 and k141_300_68 and k141_300_69) or (k141_300_65 and k141_300_66 and k141_300_67 and k141_300_68 and k141_300_69). MetaNetX MNXR104849.
- H+ [periplasm] + L-Threonine [cytosol] => H+ [cytosol] + L-Threonine [periplasm]. L-threonine efflux transport via proton antiport (periplasm), encoded by k141_1684_37 or k141_473_58. Rhea 28995, 28996; MetaNetX MNXR104851.
- H+ [periplasm] + L-Threonine [periplasm] => H+ [cytosol] + L-Threonine [cytosol]. L-threonine reversible transport via proton symport (periplasm), encoded by k141_1037_21. Rhea 28883, 28884; MetaNetX MNXR104850.
- Sodium [periplasm] + L-Threonine [periplasm] => Sodium [cytosol] + L-Threonine [cytosol]. L-threonine  via sodium symport (periplasm), encoded by k141_566_10. MetaNetX MNXR104842.
- H+ [periplasm] + L-Tryptophan [periplasm] => H+ [cytosol] + L-Tryptophan [cytosol]. L-tryptophan reversible transport via proton symport (periplasm), encoded by k141_1237_20 or k141_1653_2 or k141_1735_16 or k141_300_50 or k141_974_37. Rhea 28879, 28880; MetaNetX MNXR104950.
- L-Tryptophan [cytosol] => L-Tryptophan [periplasm]. L-tryptophan transport out (periplasm), encoded by k141_1735_16.
- H+ [periplasm] + L-Tyrosine [periplasm] => H+ [cytosol] + L-Tyrosine [cytosol]. L-tyrosine reversible transport via proton symport (periplasm), encoded by k141_1653_2 or k141_1696_113 or k141_1735_16 or k141_250_17 or k141_300_50. Rhea 28875, 28876; MetaNetX MNXR105003.
- L-Tyrosine [cytosol] => L-Tyrosine [periplasm]. L-tyrosine transport out (periplasm), encoded by k141_1735_16.
- ATP [cytosol] + H2O [cytosol] + L-Valine [periplasm] => ADP [cytosol] + H+ [cytosol] + Phosphate [cytosol] + L-Valine [cytosol]. L-valine transport via ABC system (periplasm), encoded by (k141_1012_1 and k141_1012_2 and k141_1012_3 and k141_1012_4) or (k141_300_63 and k141_300_67 and k141_300_68 and k141_300_69) or (k141_300_63 and k141_300_66 and k141_300_67 and k141_300_68 and k141_300_69) or (k141_300_65 and k141_300_66 and k141_300_67 and k141_300_68 and k141_300_69). Rhea 29803, 29804; MetaNetX MNXR105187.
- H+ [periplasm] + L-Valine [cytosol] => H+ [cytosol] + L-Valine [periplasm]. L-valine transport out via proton antiport (periplasm), encoded by k141_116_60 or (k141_1570_36 and k141_1570_37).
- H+ [periplasm] + L-Valine [periplasm] => H+ [cytosol] + L-Valine [cytosol]. L-valine reversible transport via proton symport (periplasm), encoded by k141_163_6 or (k141_1570_36 and k141_1570_37). MetaNetX MNXR105188.